workspaceTestingODEs20thAug (franciscozorrilla/Chalmers-iGEM2018): Acyl-CoA hydrolysis
Organism: an organism or community that the file does not name
61 reactions.

1. HMR_0154, EC 3.1.2.2
   H2O + propanoyl-CoA ⇌ CoA + propanoate  (cytosol)

2. HMR_0189, EC 3.1.2.2
   H2O + lauroyl-CoA ⇌ CoA + lauric acid  (cytosol)

3. Palmitoyl Coenzyme A Hydrolase, EC 3.1.2.2
   H2O + tridecanoyl-CoA ⇌ CoA + tridecylic acid  (cytosol)

4. HMR_0197, EC 3.1.2.2
   H2O + myristoyl-CoA ⇌ CoA + myristic acid  (cytosol)

5. Palmitoyl Coenzyme A Hydrolase, EC 3.1.2.2
   (9E)-tetradecenoyl-CoA + H2O ⇌ (9E)-tetradecenoic acid + CoA  (cytosol)

6. Palmitoyl Coenzyme A Hydrolase, EC 3.1.2.2
   (7Z)-tetradecenoyl-CoA + H2O ⇌ (7Z)-tetradecenoic acid + CoA  (cytosol)

7. Palmitoyl Coenzyme A Hydrolase, EC 3.1.2.2
   5-tetradecenoyl-CoA + H2O ⇌ CoA + physeteric acid  (cytosol)

8. Palmitoyl Coenzyme A Hydrolase, EC 3.1.2.2
   H2O + pentadecanoyl-CoA ⇌ CoA + pentadecylic acid  (cytosol)

9. HMR_0223, EC 3.1.2.2
   H2O + palmitoyl-CoA ⇌ CoA + palmitate  (cytosol)

10. HMR_0230, EC 3.1.2.2
   H2O + palmitoleoyl-CoA ⇌ CoA + palmitolate  (cytosol)

11. Palmitoyl Coenzyme A Hydrolase, EC 3.1.2.2
   7-hexadecenoyl-CoA + H2O ⇌ 7-palmitoleic acid + CoA  (cytosol)

12. Palmitoyl Coenzyme A Hydrolase, EC 3.1.2.2
   H2O + heptadecanoyl-CoA ⇌ CoA + margaric acid  (cytosol)

13. Palmitoyl Coenzyme A Hydrolase, EC 3.1.2.2
   (10Z)-heptadecenoyl-CoA + H2O ⇌ (10Z)-heptadecenoic acid + CoA  (cytosol)

14. Palmitoyl Coenzyme A Hydrolase, EC 3.1.2.2
   9-heptadecenoyl-CoA + H2O ⇌ 9-heptadecylenic acid + CoA  (cytosol)

15. HMR_0250, EC 3.1.2.2
   H2O + stearoyl-CoA ⇌ CoA + stearate  (cytosol)

16. Palmitoyl Coenzyme A Hydrolase, EC 3.1.2.2
   (13Z)-octadecenoyl-CoA + H2O ⇌ (13Z)-octadecenoic acid + CoA  (cytosol)

17. Palmitoyl Coenzyme A Hydrolase, EC 3.1.2.2
   cis-vaccenoyl-CoA + H2O ⇌ cis-vaccenic acid + CoA  (cytosol)

18. HMR_0264, EC 3.1.2.2
   H2O + oleoyl-CoA ⇌ CoA + oleate  (cytosol)

19. Palmitoyl Coenzyme A Hydrolase, EC 3.1.2.2
   (9E)-octadecenoyl-CoA + H2O ⇌ CoA + elaidate  (cytosol)

20. Palmitoyl Coenzyme A Hydrolase, EC 3.1.2.2
   (7Z)-octadecenoyl-CoA + H2O ⇌ (7Z)-octadecenoic acid + CoA  (cytosol)

21. Palmitoyl Coenzyme A Hydrolase, EC 3.1.2.2
   (6Z,9Z)-octadecadienoyl-CoA + H2O ⇌ (6Z,9Z)-octadecadienoic acid + CoA  (cytosol)

22. Palmitoyl Coenzyme A Hydrolase, EC 3.1.2.2
   H2O + nonadecanoyl-CoA ⇌ CoA + nonadecylic acid  (cytosol)

23. HMR_0284, EC 3.1.2.2
   eicosanoyl-CoA + H2O ⇌ CoA + eicosanoate  (cytosol)

24. Palmitoyl Coenzyme A Hydrolase, EC 3.1.2.2
   (13Z)-eicosenoyl-CoA + H2O ⇌ (13Z)-eicosenoic acid + CoA  (cytosol)

25. HMR_0294, EC 3.1.2.2
   (11Z)-eicosenoyl-CoA + H2O ⇌ cis-gondoic acid + CoA  (cytosol)

26. Palmitoyl Coenzyme A Hydrolase, EC 3.1.2.2
   9-eicosenoyl-CoA + H2O ⇌ 9-eicosenoic acid + CoA  (cytosol)

27. Palmitoyl Coenzyme A Hydrolase, EC 3.1.2.2
   (8Z,11Z)-eicosadienoyl-CoA + H2O ⇌ 8,11-eicosadienoic acid + CoA  (cytosol)

28. Palmitoyl Coenzyme A Hydrolase, EC 3.1.2.2
   (5Z,8Z,11Z)-eicosatrienoyl-CoA + H2O ⇌ CoA + mead acid  (cytosol)

29. Palmitoyl Coenzyme A Hydrolase, EC 3.1.2.2
   H2O + heneicosanoyl-CoA ⇌ CoA + henicosanoic acid  (cytosol)

30. HMR_0314, EC 3.1.2.2
   docosanoyl-CoA + H2O ⇌ behenic acid + CoA  (cytosol)

31. HMR_0320, EC 3.1.2.2
   (13Z)-docosenoyl-CoA + H2O ⇌ cis-erucic acid + CoA  (cytosol)

32. Palmitoyl Coenzyme A Hydrolase, EC 3.1.2.2
   (11Z)-docosenoyl-CoA + H2O ⇌ cis-cetoleic acid + CoA  (cytosol)

33. Palmitoyl Coenzyme A Hydrolase, EC 3.1.2.2
   H2O + tricosanoyl-CoA ⇌ CoA + tricosanoic acid  (cytosol)

34. HMR_0332, EC 3.1.2.2
   H2O + tetracosanoyl-CoA ⇌ CoA + lignocerate  (cytosol)

35. HMR_0338, EC 3.1.2.2
   (15Z)-tetracosenoyl-CoA + H2O ⇌ CoA + nervonic acid  (cytosol)

36. HMR_0342, EC 3.1.2.2
   H2O + hexacosanoyl-CoA ⇌ cerotic acid + CoA  (cytosol)

37. Palmitoyl Coenzyme A Hydrolase, EC 3.1.2.2
   H2O + hexacosenoyl-CoA ⇌ CoA + ximenic acid  (cytosol)

38. HMR_0350, EC 3.1.2.2
   H2O + linolenoyl-CoA ⇌ CoA + linolenate  (cytosol)

39. Palmitoyl Coenzyme A Hydrolase, EC 3.1.2.2
   (6Z,9Z,12Z,15Z)-octadecatetraenoyl-CoA + H2O ⇌ CoA + stearidonic acid  (cytosol)

40. Palmitoyl Coenzyme A Hydrolase, EC 3.1.2.2
   (8Z,11Z,14Z,17Z)-eicosatetraenoyl-CoA + H2O ⇌ CoA + omega-3-arachidonic acid  (cytosol)

41. Palmitoyl Coenzyme A Hydrolase, EC 3.1.2.2
   (5Z,8Z,11Z,14Z,17Z)-eicosapentaenoyl-CoA + H2O ⇌ CoA + EPA  (cytosol)

42. Palmitoyl Coenzyme A Hydrolase, EC 3.1.2.2
   (7Z,10Z,13Z,16Z,19Z)-docosapentaenoyl-CoA + H2O ⇌ CoA + DPA  (cytosol)

43. Palmitoyl Coenzyme A Hydrolase, EC 3.1.2.2
   (9Z,12Z,15Z,18Z,21Z)-tetracosapentaenoyl-CoA + H2O ⇌ (9Z,12Z,15Z,18Z,21Z)-TPA + CoA  (cytosol)

44. Palmitoyl Coenzyme A Hydrolase, EC 3.1.2.2
   (6Z,9Z,12Z,15Z,18Z,21Z)-tetracosahexaenoyl-CoA + H2O ⇌ (6Z,9Z,12Z,15Z,18Z,21Z)-THA + CoA  (cytosol)

45. Palmitoyl Coenzyme A Hydrolase, EC 3.1.2.2
   (4Z,7Z,10Z,13Z,16Z,19Z)-docosahexaenoyl-CoA + H2O ⇌ CoA + DHA  (cytosol)

46. Palmitoyl Coenzyme A Hydrolase, EC 3.1.2.2
   (11Z,14Z,17Z)-eicosatrienoyl-CoA + H2O ⇌ (11Z,14Z,17Z)-eicosatrienoic acid + CoA  (cytosol)

47. Palmitoyl Coenzyme A Hydrolase, EC 3.1.2.2
   13,16,19-docosatrienoyl-CoA + H2O ⇌ 13,16,19-docosatrienoic acid + CoA  (cytosol)

48. Palmitoyl Coenzyme A Hydrolase, EC 3.1.2.2
   10,13,16,19-docosatetraenoyl-CoA + H2O ⇌ 10,13,16,19-docosatetraenoic acid + CoA  (cytosol)

49. Palmitoyl Coenzyme A Hydrolase, EC 3.1.2.2
   12,15,18,21-tetracosatetraenoyl-CoA + H2O ⇌ 12,15,18,21-tetracosatetraenoic acid + CoA  (cytosol)

50. HMR_0398, EC 3.1.2.2
   H2O + linoleoyl-CoA ⇌ CoA + linoleate  (cytosol)

51. HMR_0402, EC 3.1.2.2
   gamma-linolenoyl-CoA + H2O ⇌ CoA + gamma-linolenate  (cytosol)

52. Palmitoyl Coenzyme A Hydrolase, EC 3.1.2.2
   dihomo-gamma-linolenoyl-CoA + H2O ⇌ CoA + dihomo-gamma-linolenate  (cytosol)

53. Palmitoyl Coenzyme A Hydrolase, EC 3.1.2.2
   arachidonyl-CoA + H2O ⇌ arachidonate + CoA  (cytosol)

54. Palmitoyl Coenzyme A Hydrolase, EC 3.1.2.2
   (7Z,10Z,13Z,16Z)-docosatetraenoyl-CoA + H2O ⇌ adrenic acid + CoA  (cytosol)

55. Palmitoyl Coenzyme A Hydrolase, EC 3.1.2.2
   (9Z,12Z,15Z,18Z)-tetracosatetraenoyl-CoA + H2O ⇌ (9Z,12Z,15Z,18Z)-TTA + CoA  (cytosol)

56. Palmitoyl Coenzyme A Hydrolase, EC 3.1.2.2
   (6Z,9Z,12Z,15Z,18Z)-tetracosapentaenoyl-CoA + H2O ⇌ (6Z,9Z,12Z,15Z,18Z)-TPA + CoA  (cytosol)

57. Palmitoyl Coenzyme A Hydrolase, EC 3.1.2.2
   (4Z,7Z,10Z,13Z,16Z)-docosapentaenoyl-CoA + H2O ⇌ (4Z,7Z,10Z,13Z,16Z)-DPA + CoA  (cytosol)

58. Palmitoyl Coenzyme A Hydrolase, EC 3.1.2.2
   (11Z,14Z)-eicosadienoyl-CoA + H2O ⇌ (11Z,14Z)-eicosadienoic acid + CoA  (cytosol)

59. Palmitoyl Coenzyme A Hydrolase, EC 3.1.2.2
   (13Z,16Z)-docosadienoyl-CoA + H2O ⇌ (13Z,16Z)-docosadienoic acid + CoA  (cytosol)

60. Palmitoyl Coenzyme A Hydrolase, EC 3.1.2.2
   10,13,16-docosatrienoyl-CoA + H2O ⇌ 10,13,16-docosatriynoic acid + CoA  (cytosol)

61. Choloyl Coenzyme A Hydrolase, EC 3.1.2.27
   acetyl-CoA + H2O ⇌ acetate + CoA  (peroxisome)